One carbon pool by folate in Neisseria gonorrhoeae NCCP11945
Subsystem of 521006.8 (emmamglass/PATHGENN), a genome-scale metabolic model of Neisseria gonorrhoeae NCCP11945. It holds 14 reactions and 10 genes.
The model file names no subsystems; reactions are grouped by the subsystem or pathway that their identifiers have in BiGG, VMH, KEGG or MetaCyc, so a group may be only a fragment of its pathway.
Gene identifiers with a prefix, such as ngk:NGK_1659, appear to be sequence matches in KEGG and can belong to other species.

- 5-Formyltetrahydrofolate + H+ -> 5-10-Methenyltetrahydrofolate + H2O in the cytosol. RXN-6321 (EC 2.1.2.10), encoded by ngk:NGK_1659 or age:AA314_08926.
- H+ + 10-Formyltetrahydrofolate <-> H2O + 5-10-Methenyltetrahydrofolate in the cytosol. Methenyltetrahydrofolate Cyclohydrolase (EC 3.5.4.9), encoded by ngo:NGO1999.
- NADPH + 5-10-Methenyltetrahydrofolate <-> NADP + 5-10-Methylenetetrahydrofolate in the cytosol. Methylenetetrahydrofolate Dehydrogenase (Nadp+) (EC 1.5.1.5), encoded by ngo:NGO1999.
- NADH + H+ + 5-10-Methylenetetrahydrofolate <-> 5-Methyltetrahydrofolate + NAD in the cytosol. 5-Methyltetrahydrofolate:Nad+ Oxidoreductase (EC 1.5.1.20), encoded by ngk:NGK_0870.
- NADPH + H+ + 5-10-Methylenetetrahydrofolate <-> NADP + 5-Methyltetrahydrofolate in the cytosol. 5,10-methylenetetrahydrofolate reductase (FADH)-(NADP) (EC 1.5.1.20), encoded by ngk:NGK_0870.
- 2 H+ + Tetrahydrofolate + N-Formyl-GAR <-> H2O + 5-10-Methenyltetrahydrofolate + GAR in the cytosol. N2-Formyl-N1-(5-phospho-D-ribosyl)glycinamide formyltransferase (EC 2.1.2.2), encoded by ngk:NGK_0286.
- Folate + 2 NADPH + 2 H+ <-> Tetrahydrofolate + 2 NADP in the cytosol. 5,6,7,8-Tetrahydrofolate:Nadp+ Oxidoreductase (EC 1.5.1.3), encoded by ngk:NGK_2087.
- NADP + Tetrahydrofolate <-> NADPH + H+ + Dihydrofolate in the cytosol. 5,6,7,8-tetrahydrofolate:NADP+ oxidoreductase (EC 1.5.1.3), encoded by ngk:NGK_2087.
- Dihydrofolate + NAD <-> NADH + H+ + Folate in the cytosol. Dihydrofolate:NAD+ oxidoreductase (EC 1.5.1.3), encoded by ngk:NGK_2087.
- 2 NAD + Tetrahydrofolate <-> 2 NADH + 2 H+ + Folate in the cytosol. 5,6,7,8-Tetrahydrofolate:NAD+ oxidoreductase (EC 1.5.1.3), encoded by ngk:NGK_2087.
- NADP + Dihydrofolate <-> NADPH + H+ + Folate in the cytosol. Dihydrofolate:NADP+ oxidoreductase (EC 1.5.1.3), encoded by ngk:NGK_2087.
- NADH + H+ + Dihydrofolate <-> NAD + Tetrahydrofolate in the cytosol. 5,6,7,8-Tetrahydrofolate:NAD+ oxidoreductase (EC 1.5.1.3), encoded by ngk:NGK_2087.
- L-Methionyl-tRNA + 10-Formyltetrahydrofolate <-> N-Formylmethionyl-tRNA + H+ + Tetrahydrofolate in the cytosol. 10-Formyltetrahydrofolate:L-methionyl-tRNA N-formyltransferase (EC 2.1.2.9), encoded by srb:P148_SR1C001G0826 or exm:U719_10860 or ngk:NGK_2398.
- ATP + Formate + Tetrahydrofolate <-> ADP + Phosphate + 10-Formyltetrahydrofolate in the cytosol. Formate--Tetrahydrofolate Ligase (EC 6.3.4.3), encoded by ngk:NGK_0086.

Genes: ngk:NGK_2087, srb:P148_SR1C001G0826, exm:U719_10860, ngk:NGK_2398, ngk:NGK_1659, age:AA314_08926, ngk:NGK_0086, ngo:NGO1999, ngk:NGK_0870, ngk:NGK_0286